# Degradation of aromatic compounds - Hipposideros armiger (great roundleaf bat)
KEGG pathway hai01220
Organism: Hipposideros armiger (great roundleaf bat) (Eukaryotes > Animals > Mammals > Chiroptera)
Derived from the reference map by orthology, which does not show that the pathway is active here.
Class: Pathway map

Microorganisms are known to be capable of degrading diverse chemical substances including man-made chemicals in the environment that are mostly aromatic compounds. This diagram illustrates combination patterns of reaction modules for biodegradation of aromatic compounds, consisting of three main types of ring dihydroxylation modules, followed by meta- or ortho-cleavage modules, together with an optional preprocessing module for converting methyl group to carboxyl group on the aromatic ring.

Reactions
* epsilon-Caprolactone => 6-Hydroxyhexanoic acid. epsilon-Caprolactone + H2O <=> 6-Hydroxyhexanoic acid (R03751, EC 3.1.1.17). Catalysed by gluconolactonase: RGN (109386423).
* 6-Hydroxyhexanoic acid => Adipate semialdehyde. 6-Hydroxyhexanoic acid + NADP+ <=> Adipate semialdehyde + NADPH + H+ (R05231, EC 1.1.1.2). Catalysed by alcohol dehydrogenase (NADP+): AKR1A1 (109375511).
* 1-Hydroxymethylnaphthalene => 1-Naphthaldehyde. 1-Hydroxymethylnaphthalene + NAD+ <=> 1-Naphthaldehyde + NADH + H+ (R06917, EC 1.1.1.1). Catalysed by S-(hydroxymethyl)glutathione dehydrogenase / alcohol dehydrogenase: ADH5 (109392931).
* (2-Naphthyl)methanol => 2-Naphthaldehyde. (2-Naphthyl)methanol + NAD+ <=> 2-Naphthaldehyde + NADH + H+ (R06927, EC 1.1.1.1). Catalysed by S-(hydroxymethyl)glutathione dehydrogenase / alcohol dehydrogenase: ADH5.
